Valine, leucine and isoleucine degradation in Edwardsiella tarda (strain EIB202)
Subsystem of Path2Models BMID000000140397, a genome-scale metabolic model of Edwardsiella tarda (strain EIB202). It holds 12 reactions and 11 genes.
The model assigns no subsystems; reactions are grouped by the KEGG pathway of their KEGG reaction, so a group may be only a fragment of its pathway. Arrows are two-way because the pipeline did not curate directions.

1. Acetyl-CoA:acetyl-CoA C-acetyltransferase, EC 2.3.1.16, 2.3.1.9
   CoA + acetoacetyl-CoA(4-) <=> 2 acetyl-CoA(4-)  (intracellular)
   Genes: ETAE_2015
   KEGG R00238

2. (S)-3-hydroxy-3-methylglutaryl-CoA acetoacetate-lyase (acetyl-CoA-forming), EC 4.1.3.4
   acetoacetate + acetyl-CoA(4-) <=> (3S)-3-hydroxy-3-methylglutaryl-CoA(5-)  (intracellular)
   Genes: ETAE_2032
   KEGG R01360

3. L-Isoleucine:oxygen oxidoreductase (deaminating), EC 1.4.3.2
   H2O + L-isoleucine zwitterion + dioxygen <=> NH4(+) + hydrogen peroxide + (S)-3-methyl-2-oxovalerate  (intracellular)
   Genes: ETAE_0090
   KEGG R02197

4. L-Isoleucine:2-oxoglutarate aminotransferase, EC 2.6.1.42, 2.6.1.67
   2-oxoglutarate + L-isoleucine zwitterion <=> (S)-3-methyl-2-oxovalerate + L-glutamate  (intracellular)
   Genes: ETAE_0090
   KEGG R02199

5. R07603, EC 1.2.4.4
   2 H(+) + (S)-3-methyl-2-oxovalerate + Thiamine diphosphate <=> CO(2) + 2-Methyl-1-hydroxybutyl-TPP  (intracellular)
   Genes: ETAE_0662 or ETAE_3478
   KEGG R07603

6. R07604, EC 1.2.4.4
   H(+) + [Dihydrolipoyllysine-residue (2-methylpropanoyl)transferase] S-(2-methylbutanoyl)dihydrolipoyllysine + Thiamine diphosphate <=> 2-Methyl-1-hydroxybutyl-TPP + Enzyme N6-(lipoyl)lysine  (intracellular)
   Genes: ETAE_0662 or ETAE_3478
   KEGG R07604

7. enzyme N6-(dihydrolipoyl)lysine:NAD+ oxidoreductase, EC 1.8.1.4
   H(+) + NADH(2-) + Enzyme N6-(lipoyl)lysine <=> dihydrolipoylprotein + NAD(+)  (intracellular)
   Genes: ETAE_0662 or ETAE_3478 or ETAE_2583 or ETAE_2584 or ETAE_0659 or ETAE_0660
   KEGG R07618

8. (S)-2-methylbutanoyl-CoA:enzyme N6-(dihydrolipoyl)lysine S-(2-methylbutanoyl)transferase, EC 2.3.1.168
   dihydrolipoylprotein + 2-methylbutanoyl-CoA <=> CoA + [Dihydrolipoyllysine-residue (2-methylpropanoyl)transferase] S-(2-methylbutanoyl)dihydrolipoyllysine  (intracellular)
   Genes: ETAE_0662 or ETAE_3478
   KEGG R03174

9. L-leucine:NAD+ oxidoreductase (deaminating), EC 1.4.1.9
   H(+) + NADH(2-) + NH4(+) + 4-methyl-2-oxopentanoate <=> L-leucine zwitterion + H2O + NAD(+)  (intracellular)
   Genes: ETAE_0090
   KEGG R01088

10. L-Leucine:2-oxoglutarate aminotransferase, EC 2.6.1.42, 2.6.1.6, 2.6.1.67
   4-methyl-2-oxopentanoate + L-glutamate <=> L-leucine zwitterion + 2-oxoglutarate  (intracellular)
   Genes: ETAE_0090
   KEGG R01090

11. L-Valine:2-oxoglutarate aminotransferase, EC 2.6.1.42, 2.6.1.6
   3-methyl-2-oxobutanoate + L-glutamate <=> L-valine zwitterion + 2-oxoglutarate  (intracellular)
   Genes: ETAE_0090 or ETAE_0010 or ETAE_2391
   KEGG R01214

12. L-Valine:NAD+ oxidoreductase(deaminating), EC 1.4.1.23, 1.4.1.9
   H(+) + NADH(2-) + NH4(+) + 3-methyl-2-oxobutanoate <=> L-valine zwitterion + H2O + NAD(+)  (intracellular)
   Genes: ETAE_0010 or ETAE_0090 or ETAE_2391
   KEGG R01434